1249655.3 (emmamglass/PATHGENN), a genome-scale metabolic model of Ehrlichia chaffeensis str. Saint Vincent: subsystems with one or two reactions
The model file names no subsystems; reactions are grouped by the subsystem or pathway that their identifiers have in BiGG, VMH, KEGG or MetaCyc, so a group may be only a fragment of its pathway.
The model names genes by KEGG entries, such as deo:CAY53_10930. These are probably homologs, not this organism's own genes.

Starch and sucrose metabolism
1. UDP glucuronic epimerase (rxn38824_c), EC 5.1.3.6
   UDPglucuronate <=> UDPgalacturonate  (cytosol)
   Genes: deo:CAY53_10930

C5-Branched dibasic acid metabolism
1. Itaconate--CoA ligase (ADP-forming) (rxn30152_c), EC 6.2.1.5
   Itaconate + ATP + CoA <=> Itaconyl-CoA + ADP + Phosphate  (cytosol)
   Genes: ech:ECH_0979 or ech:ECH_0980

Glycerolipid metabolism
1. Monoacylglycerol Acylhydrolase (rxn15667_c), EC 3.1.1.23, 3.1.1.79
   Glyceride + H2O <=> Carboxylic acid + Glycerol + H+  (cytosol)
   Genes: sdo:SD1155_03255
2. ATP:glycerol 3-phosphotransferase (rxn00615_c), EC 2.7.1.30
   ATP + Glycerol <=> ADP + H+ + Glycerol-3-phosphate  (cytosol)

Galactose metabolism
1. 4-epimerase (rxn38829_c), EC 5.1.3.2
   UDP-glucose <=> UDP-galactose  (cytosol)
   Genes: noh:G5V57_01460

Lipopolysaccharide biosynthesis
1. Lipid-A 4'-Kinase (rxn27286_c), EC 2.7.1.130
   Lipid A disaccharide + ATP <=> Lipid IV(A) + ADP + H+  (cytosol)
   Genes: neu:NE2164

Aminoacyl-tRNA biosynthesis
1. Glu-Trna(Gln):L-Glutamine Amido-Ligase(Adp-Forming) (rxn10534_c), EC 6.3.5.7
   Glu-tRNA(Gln) + H2O + ATP + L-Glutamine <=> Gln-tRNA(Gln) + ADP + Phosphate + L-Glutamate + H+  (cytosol)
   Genes: ech:ECH_0813 or ech:ECH_1025 or ech:ECH_0703
2. Asp-tRNA(Asn):L-glutamine amido-ligase (ADP-forming) (rxn11595_c), EC 6.3.5.6
   Asn-tRNA(Asn) + ADP + Phosphate + L-Glutamate + 2 H+ <=> Asp-tRNA(Asn) + H2O + ATP + L-Glutamine  (cytosol)
   Genes: ech:ECH_0813 or ech:ECH_1025 or ech:ECH_0703

molybdenum cofactor biosynthesis
1. Adenylyl-Molybdopterin:Molybdate Molybdate Transferase (Amp-Forming) (rxn16583_c), EC 2.10.1.1
   Molybdate + 5'-O-{[({[(5aR,8R,9aR)-2-amino-4-oxo-6-sulfanyl-7-sulfido-3,5,5a,8,9a,10-hexahydro-4H-pyrano[3,2-g]pteridin-8-yl]methoxy}phosphinato)oxy]phosphinato}adenosine + H+ <=> Mo-molybdopterin + H2O + AMP  (cytosol)
   Genes: aai:AARI_04680 or iva:Isova_2221

D-Alanine metabolism
1. ALAALAr (rxn38070_c), EC 6.3.2.4
   2 D-Alanine + ATP => Ala-Ala + ADP + Phosphate + H+  (cytosol)
   Genes: mmn:midi_01206

gallate degradation II
1. Gallate:oxygen 3,4-oxidoreductase (decyclizing) (rxn02532_c), EC 1.13.11.3
   Gallate + O2 => 2-Pyrone-4,6-dicarboxylate + H2O + H+  (cytosol)
   Genes: ech:ECH_0368

Peptidoglycan biosynthesis
1. Udp-N-Acetylmuramoyl-L-Alanyl-D-Glutamyl-L-Lysine:Alanyl-D-Alanine Ligase (Adp-Forming) (rxn03140_c), EC 6.3.2.10
   UDP-N-acetylmuramoyl-L-alanyl-D-glutamyl-L-lysine + ATP + Ala-Ala <=> UDP-N-acetylmuramoyl-L-alanyl-D-glutamyl-L-lysyl-D-alanyl-D-alanine + ADP + Phosphate + H+  (cytosol)
   Genes: halk:CUU95_12670 or hmo:HM1_1592 or net:Neut_0908

Chlorocyclohexane and chlorobenzene degradation
1. Chloroacetic acid halidohydrolase (rxn03599_c), EC 3.8.1.2, 3.8.1.3
   Chloroacetic acid + H2O <=> Cl- + H+ + Glycolate  (cytosol)
   Genes: mhey:H2LOC_016615

Fructose and mannose metabolism
1. D-Allose-6-Phosphate Aldose-Ketose-Isomerase (rxn08113_c), EC 5.3.1.-
   D-Allose 6-phosphate <=> Allulose 6-phosphate  (cytosol)
   Genes: ech:ECH_0638
2. D-Fructose 1-phosphate D-glyceraldehyde-3-phosphate-lyase (rxn38459_c), EC 4.1.2.13
   D-fructose-1-phosphate <=> D-Glyceraldehyde + Glycerone-phosphate  (cytosol)
   Genes: ech:ECH_0097

Histidine metabolism
1. 1-(5-Phosphoribosyl)-5-[(5-Phosphoribosylamino)Methylideneamino]Imidazole-4-Carboxamide Ketol-Isomerase (rxn20608_c), EC 5.3.1.16
   phosphoribosylformiminoaicar-phosphate <=> phosphoribulosylformimino-AICAR-phosphate  (cytosol)
   Genes: cha:CHAB381_0946

Biosynthesis of unsaturated fatty acids
1. rxn07573 (rxn07573_c), EC 1.1.1.-
   3-Oxostearoyl-CoA + NADPH + H+ <=> 3-Hydroxystearoyl-CoA + NADP  (cytosol)
   Genes: ech:ECH_0669 or lpak:GDS87_09945

Biosynthesis of ansamycins
1. 1-deoxy-1-imino-D-erythrose 4-phosphate synthase (rxn38499_c), EC 2.2.1.1
   Aminofructose 6-phosphate + ribose-5-phosphate <=> Iminoerythrose 4-phosphate + Sedoheptulose7-phosphate  (cytosol)
   Genes: ech:ECH_0465

Carbon fixation in photosynthetic organisms
1. Transketolase, Putative (rxn31366_c), EC 2.2.1.1
   D-fructose-6-phosphate + Glyceraldehyde3-phosphate <=> D-Erythrose4-phosphate + D-Xylulose5-phosphate  (cytosol)
   Genes: ech:ECH_0465
2. Sedoheptulose 1,7-Bisphosphate D-Glyceraldehyde-3-Phosphate-Lyase (rxn31868_c), EC 4.1.2.-, 4.1.2.13
   Glycerone-phosphate + D-Erythrose4-phosphate <=> Sedoheptulose 1,7-bisphosphate  (cytosol)
   Genes: ech:ECH_0097

Chloroalkane and chloroalkene degradation
1. cis-3-Chloro-2-propene-1-ol:NAD+ oxidoreductase (rxn14089_c), EC 1.1.1.1
   cis-3-Chloro-2-propene-1-ol + NAD <=> cis-3-Chloroallyl aldehyde + NADH + H+  (cytosol)
   Genes: myt:MYE_00095

Naphthalene degradation
1. Alcohol:Nad+ Oxidoreductase (rxn31891_c), EC 1.1.1.1
   (2-Naphthyl)methanol + NAD <=> 2-Naphthaldehyde + NADH + H+  (cytosol)
   Genes: myt:MYE_00095
2. 1-Hydroxymethylnaphthalene:Nad+ Oxidoreductase (rxn04726_c), EC 1.1.1.1
   1-Naphthalenemethanol + NAD <=> 1-Naphthaldehyde + NADH + H+  (cytosol)
   Genes: myt:MYE_00095

Retinol metabolism
1. Retinol Dehydrogenase (rxn32074_c), EC 1.1.1.1, 1.1.1.105
   Retinol + NAD <=> Retinal + NADH + H+  (cytosol)
   Genes: myt:MYE_00095

Lipoic acid metabolism
1. octanoyl-[acp]:protein N6-octanoyltransferase (rxn07580_c), EC 2.3.1.181
   Apoprotein + Octanoyl-ACP <=> Protein N6-(octanoyl)lysine + H+ + ACP  (cytosol)
   Genes: ech:ECH_0371 or pcre:NCTC12858_00622

Steroid degradation
1. 3-Hydroxy-9,10-Secoandrosta-1,3,5(10)-Triene-9,17-Dione,Fmnh2:Oxygen Oxidoreductase (rxn16660_c), EC 1.14.14.12
   3-HSA + FMNH2 + O2 => 3,4-Dihydroxy-9,10-secoandrosta-1,3,5(10)-triene-9,17-dione + H2O + FMN  (cytosol)
   Genes: pve:UC34_07050

superpathway of cytosolic glycolysis (plants), pyruvate dehydrogenase and TCA cycle
1. 2-Oxoglutarate dehydrogenase complex (rxn17745_c), EC 1.2.1.M9, 1.2.4.2, 1.8.1.4
   NAD + CoA + 2-Oxoglutarate <=> NADH + CO2 + Succinyl-CoA  (cytosol)
   Genes: ech:ECH_0832 or ech:ECH_0509 or ech:ECH_1065 or ech:ECH_0992

Tryptophan metabolism
1. 2-Oxoadipate Dehydrogenase Complex (rxn33618_c), EC 1.2.4.2, 1.8.1.4, 2.3.1.61
   2-Oxoadipate + NAD + CoA <=> Glutaryl-CoA + NADH + CO2  (cytosol)
   Genes: ech:ECH_0832
2. Indole Acetamide Hydrolase (rxn38702_c), EC 3.5.1.4
   Indole-3-acetamide + H2O => Indoleacetate + NH3  (cytosol)
   Genes: lagg:B0E33_10030

Butanoate metabolism
1. RXN-8889 (rxn25216_c), EC 2.8.3.-
   4-Hydroxybutanoate + Acetyl-CoA <=> Acetate + 4-Hydroxybutyryl-CoA  (cytosol)
   Genes: arf:AR1Y2_2846

Drug metabolism - other enzymes
1. 6-thioinosine 5'-monophosphate:NAD+ oxidoreductase (rxn11768_c), EC 1.1.1.205
   6-Thioinosine 5'-monophosphate + H2O + NAD <=> 6-Thioxanthine 5'-monophosphate + NADH + H+  (cytosol)
   Genes: echa:ECHHL_0189 or mru:mru_1208
2. 6-Thioxanthine 5'-Monophosphate:L-Glutamine Amido-Ligase (Amp-Forming) (rxn11772_c), EC 6.3.5.2
   H2O + ATP + L-Glutamine + 6-Thioxanthine 5'-monophosphate <=> 6-Thioguanosine monophosphate + PPi + AMP + L-Glutamate + 3 H+  (cytosol)
   Genes: ech:ECH_0123

pyruvate fermentation to acetate and lactate I
1. Pyruvate Dehydrogenase (rxn30418_c), EC 1.2.1.-, 1.2.1.M10, 1.2.4.1
   NAD + CoA + Pyruvate <=> NADH + CO2 + Acetyl-CoA  (cytosol)
   Genes: ech:ECH_0509 or echa:ECHHL_0923 or echa:ECHHL_0966 or ech:ECH_0992 or ech:ECH_0220

superpathway of seleno-compound metabolism
1. O3-Acetyl-L-serine acetate-lyase (adding hydrogen sulfide) (rxn35480_c), EC 2.5.1.47
   O-Acetyl-L-serine + Selenide <=> Selenocysteine + Acetate  (cytosol)
   Genes: thap:FNC98_15825

Phenylpropanoid biosynthesis
1. S-Adenosyl-L-Methionine:Caffeoyl-Coa 3-O-Methyltransferase (rxn33703_c), EC 2.1.1.104
   5-Hydroxyferuloyl-CoA + S-Adenosyl-L-methionine <=> Sinapoyl-CoA + S-Adenosyl-homocysteine + H+  (cytosol)
   Genes: glj:GKIL_3369

Styrene degradation
1. Acrylamidase (rxn38278_c), EC 3.5.1.4
   Acrylamide + H2O => Acrylate + NH3  (cytosol)
   Genes: lagg:B0E33_10030

Aminobenzoate degradation
1. Acylamide aminohydrolase (rxn03869_c), EC 3.5.1.4
   Benzamide + H2O => Benzoate + NH3  (cytosol)
   Genes: lagg:B0E33_10030

Inositol phosphate metabolism
1. 1D-myo-Inositol 1-phosphate phosphohydrolase (rxn30897_c), EC 3.1.3.25
   Inositol 1-phosphate + H2O => L-Inositol + Phosphate  (cytosol)
   Genes: echa:ECHHL_0686
2. 1D-myo-Inositol 4-phosphate phosphohydrolase (rxn28169_c), EC 3.1.3.25
   Inositol 4-phosphate + H2O => Phosphate + L-Inositol  (cytosol)
   Genes: echa:ECHHL_0686

Streptomycin biosynthesis
1. Myo-Inositol-1(Or 4)-Monophosphatase (rxn28001_c), EC 3.1.3.25
   Inositol 3-phosphate + H2O => Phosphate + L-Inositol  (cytosol)
   Genes: echa:ECHHL_0686

unsaturated, even numbered fatty acid beta-oxidation
1. Atech2 (rxn32636_c), EC 4.2.1.119, 4.2.1.17, 4.2.1.55
   3-Hydroxybutanoyl-CoA <=> H2O + Crotonyl-CoA  (cytosol)
   Genes: dex:HWD60_13890

Limonene and pinene degradation
1. Perillyl-alcohol:NAD+ oxidoreductase (rxn02772_c), EC 1.1.1.144
   Perillyl alcohol + NAD <=> Perillaldehyde + NADH + H+  (cytosol)
   Genes: ag:AAC25032

nitrate reduction II (assimilatory)
1. Ferredoxin-Nitrite Reductase (rxn19701_c), EC 1.7.7.1
   6 Oxidized-ferredoxins + 2 H2O + NH3 <=> 6 Reduced-ferredoxins + 7 H+ + Nitrite  (cytosol)

Carbon fixation pathways in prokaryotes
1. rxn40099_c
   CoA + CO + 5-Methyltetrahydrofolate => Acetyl-CoA + H+ + Tetrahydrofolate  (cytosol)

archaetidylserine and archaetidylethanolamine biosynthesis
1. rxn45744_c
   (2S)-2,3-bis{[(3R,7R,11R)-3,7,11,15-tetramethylhexadecyl]oxy}propyl phosphate + 16 Oxidized-ferredoxins <=> 2,3-Bis-O-(geranylgeranyl)glycerol 1-phosphate + 16 H+ + 16 Reduced-ferredoxins  (cytosol)
2. rxn46348_c, EC 1.3.1.101
   8 NAD(P)+ + (2S)-2,3-bis{[(3R,7R,11R)-3,7,11,15-tetramethylhexadecyl]oxy}propyl phosphate <=> 8 H+ + 2,3-Bis-O-(geranylgeranyl)glycerol 1-phosphate + 8 NADH-P-OR-NOP  (cytosol)

Pentose and glucuronate interconversions
1. UTP:alpha-D-glucose-1-phosphate uridylyltransferase (rxn00213_c), EC 2.7.7.9
   UTP + Glucose-1-phosphate <=> PPi + UDP-glucose  (cytosol)

Valine, leucine and isoleucine biosynthesis
1. Pyruvate:2-Oxobutanoate Acetaldehydetransferase (Decarboxylating) (rxn08043_c), EC 2.2.1.6
   2-Oxobutyrate + Pyruvate + H+ <=> CO2 + 2-Aceto-2-hydroxybutanoate  (cytosol)

thiosulfate oxidation II (via tetrathionate)
1. Thiosulfate:Quinone Oxidoreductase (rxn35655_c), EC 1.8.5.2
   2 H2S2O3 + Ubiquinone-8 <=> Tetrathionate + Ubiquinol-8  (cytosol)

nitrite-dependent anaerobic methane oxidation
1. R09996 (rxn16842_c)
   2 NO <=> O2 + N2  (cytosol)

Sulfur metabolism
1. L-Homocysteine Hydrogen-Sulfide-Lyase (Deaminating; 2-Oxobutanoate-Forming) (rxn00949_c), EC 4.4.1.2
   H2O + Homocysteine => NH3 + H+ + 2-Oxobutyrate + H2S  (cytosol)

pyoverdine I biosynthesis
1. rxn42091_c
   L-2,4-Diaminobutyrate + 2 N5-formyl-N5-hydroxy-L-ornithine + 11 ATP + L-Glutamate + L-Lysine + L-Arginine + 2 L-Serine + L-Tyrosine + 2 L-Threonine <=> ferribactin + H2O + 11 PPi + 11 AMP + 22 H+  (cytosol)
2. RXN-11126 (rxn21417_c)
   2 N5-formyl-N5-hydroxy-L-ornithine + L-Glutamate + L-Lysine + L-Arginine + 2 L-Serine + L-Tyrosine + 2 L-Threonine + L-2,4-Diaminobutyrate <=> ferribactin + 12 H2O  (cytosol)

L-lysine biosynthesis I
1. L-Aspartate-4-Semialdehyde Hydro-Lyase (Adding Pyruvate And Cyclizing) (rxn01644_c), EC 4.2.1.52
   Pyruvate + L-Aspartate4-semialdehyde => Dihydrodipicolinate + 2 H2O + H+  (cytosol)

iron reduction and absorption
1. RXN-9458.ce (rxn25583_c)
   2 Fe2+ [extracellular] <=> 2 Fe2+ [cytosol]

oxalate degradation I
1. rxn45616_c, EC 1.2.7.10
   Oxalate + 2 Oxidized-ferredoxins <=> 2 CO2 + 2 Reduced-ferredoxins  (cytosol)

nitrate reduction I (denitrification)
1. Trans-Rxn0-239.Cp (rxn09004_c)
   Nitrite [extracellular] + Nitrate [extracellular] <=> Nitrite [cytosol] + Nitrate [cytosol]